One subsystem of SRR9274647.asm1 (Gibbons-Lab/2021_microbiome_course_data), a genome-scale metabolic model of an organism or community that the file does not name: 202 reactions and 103 genes (part 1 of 2).
The model file names no subsystems; reactions are grouped by the subsystem or pathway that their identifiers have in BiGG, VMH, KEGG or MetaCyc, so a group may be only a fragment of its pathway.

1. 1,2 diacylglycerol transport via flipping (periplasm to cytoplasm, n-C14:0)
   1,2-Diacyl-sn-glycerol (ditetradecanoyl, n-C14:0) [periplasm] -> 1,2-Diacyl-sn-glycerol (ditetradecanoyl, n-C14:0) [cytosol]

2. 1,2 diacylglycerol transport via flipping (periplasm to cytoplasm, n-C14:1)
   1,2-Diacyl-sn-glycerol (ditetradec-7-enoyl, n-C14:1) [periplasm] -> 1,2-Diacyl-sn-glycerol (ditetradec-7-enoyl, n-C14:1) [cytosol]

3. 1,2 diacylglycerol transport via flipping (periplasm to cytoplasm, n-C16:0)
   1,2-Diacyl-sn-glycerol (dihexadecanoyl, n-C16:0) [periplasm] -> 1,2-Diacyl-sn-glycerol (dihexadecanoyl, n-C16:0) [cytosol]

4. 1,2 diacylglycerol transport via flipping (periplasm to cytoplasm, n-C16:1)
   1,2-Diacyl-sn-glycerol (dihexadec-9-enoyl, n-C16:1) [periplasm] -> 1,2-Diacyl-sn-glycerol (dihexadec-9-enoyl, n-C16:1) [cytosol]

5. 1,2 diacylglycerol transport via flipping (periplasm to cytoplasm, n-C18:0)
   1,2-Diacyl-sn-glycerol (dioctadecanoyl, n-C18:0) [periplasm] -> 1,2-Diacyl-sn-glycerol (dioctadecanoyl, n-C18:0) [cytosol]

6. 1,2 diacylglycerol transport via flipping (periplasm to cytoplasm, n-C18:1)
   1,2-Diacyl-sn-glycerol (dioctadec-11-enoyl, n-C18:1) [periplasm] -> 1,2-Diacyl-sn-glycerol (dioctadec-11-enoyl, n-C18:1) [cytosol]

7. (R)-Propane-1,2-diol facilitated transport (periplasm)
   (R)-Propane-1,2-diol [periplasm] <-> (R)-Propane-1,2-diol [cytosol]
   Genes: k141_17_85

8. (S)-Propane-1,2-diol facilitated transport (periplasm)
   (S)-Propane-1,2-diol [periplasm] <-> (S)-Propane-1,2-diol [cytosol]
   Genes: k141_17_85

9. 2 5 diketo D gluconate transport via proton symport  reversible  periplasm
   2,5-diketo-D-gluconate [periplasm] + H+ [periplasm] -> 2,5-diketo-D-gluconate [cytosol] + H+ [cytosol]

10. 2-Acyl-sn-glycero-3-phosphoethanolamine (n-C12:0) transporter via facilitated diffusion (periplasm)
   2-Acyl-sn-glycero-3-phosphoethanolamine (n-C12:0) [periplasm] -> 2-Acyl-sn-glycero-3-phosphoethanolamine (n-C12:0) [cytosol]

11. 2-Acyl-sn-glycero-3-phosphoethanolamine (n-C14:0) transporter via facilitated diffusion (periplasm)
   2-Acyl-sn-glycero-3-phosphoethanolamine (n-C14:0) [periplasm] -> 2-Acyl-sn-glycero-3-phosphoethanolamine (n-C14:0) [cytosol]

12. 2-Acyl-sn-glycero-3-phosphoethanolamine (n-C14:1) transporter via facilitated diffusion (periplasm)
   2-Acyl-sn-glycero-3-phosphoethanolamine (n-C14:1) [periplasm] -> 2-Acyl-sn-glycero-3-phosphoethanolamine (n-C14:1) [cytosol]

13. 2-Acyl-sn-glycero-3-phosphoethanolamine (n-C16:0) transporter via facilitated diffusion (periplasm)
   2-Acyl-sn-glycero-3-phosphoethanolamine (n-C16:0) [periplasm] -> 2-Acyl-sn-glycero-3-phosphoethanolamine (n-C16:0) [cytosol]

14. 2-Acyl-sn-glycero-3-phosphoethanolamine (n-C16:1) transporter via facilitated diffusion (periplasm)
   2-Acyl-sn-glycero-3-phosphoethanolamine (n-C16:1) [periplasm] -> 2-Acyl-sn-glycero-3-phosphoethanolamine (n-C16:1) [cytosol]

15. 2-Acyl-sn-glycero-3-phosphoethanolamine (n-C18:0) transporter via facilitated diffusion (periplasm)
   2-Acyl-sn-glycero-3-phosphoethanolamine (n-C18:0) [periplasm] -> 2-Acyl-sn-glycero-3-phosphoethanolamine (n-C18:0) [cytosol]

16. 2-Acyl-sn-glycero-3-phosphoethanolamine (n-C18:1) transporter via facilitated diffusion (periplasm)
   2-Acyl-sn-glycero-3-phosphoethanolamine (n-C18:1) [periplasm] -> 2-Acyl-sn-glycero-3-phosphoethanolamine (n-C18:1) [cytosol]

17. 2-Acyl-sn-glycero-3-phosphoglycerol (n-C12:0) transporter via facilitated diffusion (periplasm)
   2-Acyl-sn-glycero-3-phosphoglycerol (n-C12:0) [periplasm] -> 2-Acyl-sn-glycero-3-phosphoglycerol (n-C12:0) [cytosol]

18. 2-Acyl-sn-glycero-3-phosphoglycerol (n-C14:0) transporter via facilitated diffusion (periplasm)
   2-Acyl-sn-glycero-3-phosphoglycerol (n-C14:0) [periplasm] -> 2-Acyl-sn-glycero-3-phosphoglycerol (n-C14:0) [cytosol]

19. 2-Acyl-sn-glycero-3-phosphoglycerol (n-C14:1) transporter via facilitated diffusion (periplasm)
   2-Acyl-sn-glycero-3-phosphoglycerol (n-C14:1) [periplasm] -> 2-Acyl-sn-glycero-3-phosphoglycerol (n-C14:1) [cytosol]

20. 2-Acyl-sn-glycero-3-phosphoglycerol (n-C16:0) transporter via facilitated diffusion (periplasm)
   2-Acyl-sn-glycero-3-phosphoglycerol (n-C16:0) [periplasm] -> 2-Acyl-sn-glycero-3-phosphoglycerol (n-C16:0) [cytosol]

21. 2-Acyl-sn-glycero-3-phosphoglycerol (n-C16:1) transporter via facilitated diffusion (periplasm)
   2-Acyl-sn-glycero-3-phosphoglycerol (n-C16:1) [periplasm] -> 2-Acyl-sn-glycero-3-phosphoglycerol (n-C16:1) [cytosol]

22. 2-Acyl-sn-glycero-3-phosphoglycerol (n-C18:0) transporter via facilitated diffusion (periplasm)
   2-Acyl-sn-glycero-3-phosphoglycerol (n-C18:0) [periplasm] -> 2-Acyl-sn-glycero-3-phosphoglycerol (n-C18:0) [cytosol]

23. 2-Acyl-sn-glycero-3-phosphoglycerol (n-C18:1) transporter via facilitated diffusion (periplasm)
   2-Acyl-sn-glycero-3-phosphoglycerol (n-C18:1) [periplasm] -> 2-Acyl-sn-glycero-3-phosphoglycerol (n-C18:1) [cytosol]

24. 2 ketogluconate transporter
   2-Dehydro-D-gluconate [periplasm] + H+ [periplasm] -> 2-Dehydro-D-gluconate [cytosol] + H+ [cytosol]

25. 3,4DHBZ1t LPAREN pp RPAREN
   3,4-Dihydroxybenzoate [periplasm] + H+ [periplasm] -> 3,4-Dihydroxybenzoate [cytosol] + H+ [cytosol]
   Genes: k141_19_161

26. 5-Dehydro-D-gluconate transport via proton symport, reversible (periplasm)
   5-Dehydro-D-gluconate [periplasm] + H+ [periplasm] -> 5-Dehydro-D-gluconate [cytosol] + H+ [cytosol]
   Genes: k141_12_44

27. 4-aminobutyrate transport in via proton symport (periplasm)
   4-Aminobutanoate [periplasm] + H+ [periplasm] -> 4-Aminobutanoate [cytosol] + H+ [cytosol]
   Genes: k141_12_143

28. Acetaldehyde reversible transport (periplasm)
   Acetaldehyde [periplasm] <-> Acetaldehyde [cytosol]
   Genes: none (spontaneous)

29. N-Acetyl-D-glucosamine transport via PEP:Pyr PTS  (periplasm)
   N-Acetyl-D-glucosamine [periplasm] + Phosphoenolpyruvate [cytosol] -> N-Acetyl-D-glucosamine 6-phosphate [cytosol] + Pyruvate [cytosol]
   Genes: k141_12_16 or k141_12_211 or (k141_12_16 and k141_12_211)

30. Adenine transport via proton symport (reversible) (periplasm)
   Adenine [periplasm] + H+ [periplasm] -> Adenine [cytosol] + H+ [cytosol]
   Genes: k141_12_129 or k141_20_99

31. D-alanyl-D-alanine (DalaDala) transport via ABC system (periplasm)
   D-Alanyl-D-alanine [periplasm] + ATP [cytosol] + H2O [cytosol] -> ADP [cytosol] + D-Alanyl-D-alanine [cytosol] + H+ [cytosol] + Phosphate [cytosol]
   Genes: (k141_19_152 and k141_28_198) or (k141_19_152 and k141_19_184 and k141_28_198) or (k141_19_148 and k141_19_149 and k141_19_184 and k141_28_200) or (k141_19_149 and k141_19_184 and k141_28_196 and k141_28_197) or (k141_19_152 and k141_19_184 and k141_28_197 and k141_28_198) or (k141_19_148 and k141_19_149 and k141_19_182 and k141_19_184 and k141_28_200) or (k141_19_148 and k141_19_182 and k141_19_184 and k141_28_198 and k141_28_200) or (k141_19_149 and k141_19_184 and k141_28_196 and k141_28_197 and k141_28_200)

32. L-alanine transport via ABC system (periplasm)
   L-Alanine [periplasm] + ATP [cytosol] + H2O [cytosol] -> ADP [cytosol] + L-Alanine [cytosol] + H+ [cytosol] + Phosphate [cytosol]
   Genes: (k141_28_244 and k141_28_245 and k141_28_246 and k141_28_247) or (k141_28_248 and k141_5_85 and k141_5_86 and k141_5_87 and k141_5_88)

33. L-alanine transport in via proton symport (periplasm)
   L-Alanine [periplasm] + H+ [periplasm] -> L-Alanine [cytosol] + H+ [cytosol]
   Genes: k141_5_61

34. L-arginine transport via ABC system (periplasm), EC 3.6.3.21
   L-Arginine [periplasm] + ATP [cytosol] + H2O [cytosol] -> ADP [cytosol] + L-Arginine [cytosol] + H+ [cytosol] + Phosphate [cytosol]
   Genes: k141_28_215 or (k141_16_2 and k141_28_93) or (k141_20_104 and k141_28_93) or (k141_24_45 and k141_28_95) or (k141_28_215 and k141_28_93) or (k141_28_97 and k141_28_98) or (k141_16_2 and k141_28_173 and k141_28_216) or (k141_24_77 and k141_28_173 and k141_28_216) or (k141_28_172 and k141_28_94 and k141_28_96) or (k141_28_215 and k141_28_216 and k141_28_95) or (k141_23_73 and k141_24_77 and k141_28_173 and k141_28_93)

35. L lysine transport in via proton symport  periplasm
   L-Arginine [periplasm] + H+ [periplasm] -> L-Arginine [cytosol] + H+ [cytosol]
   Genes: k141_17_38

36. L-aspartate transport via ABC system (periplasm), EC 3.6.3.21
   L-Aspartate [periplasm] + ATP [cytosol] + H2O [cytosol] -> ADP [cytosol] + L-Aspartate [cytosol] + H+ [cytosol] + Phosphate [cytosol]
   Genes: (k141_28_173 and k141_28_96) or (k141_28_94 and k141_28_96) or (k141_28_172 and k141_28_94 and k141_28_96)

37. Beta-alanine transport in via proton symport (periplasm)
   Beta-Alanine [periplasm] + H+ [periplasm] -> Beta-Alanine [cytosol] + H+ [cytosol]
   Genes: k141_5_61

38. Bicarbonate transport via ABC system (periplasm)
   ATP [cytosol] + H2O [cytosol] + Bicarbonate [periplasm] -> ADP [cytosol] + H+ [cytosol] + Bicarbonate [cytosol] + Phosphate [cytosol]
   Genes: k141_24_45

39. Benzyl alcohol transport in via proton symport (periplasm)
   Benzyl alcohol [periplasm] + H+ [periplasm] -> Benzyl alcohol [cytosol] + H+ [cytosol]

40. Calcium transport via ABC system (periplasm), EC 3.6.3.8
   ATP [cytosol] + Calcium [periplasm] + H2O [cytosol] -> ADP [cytosol] + Calcium [cytosol] + H+ [cytosol] + Phosphate [cytosol]
   Genes: k141_19_142 or k141_22_13

41. Cellobiose transport via PEPPyr PTS
   Cellobiose [extracellular space] + Phosphoenolpyruvate [cytosol] -> 6-Phospho-beta-D-glucosyl-(1,4)-D-glucose [cytosol] + Pyruvate [cytosol]
   Genes: k141_12_16

42. L-Cysteinylglycine (Cys-Gly) transport via ABC system (periplasm)
   ATP [cytosol] + Cys Gly [periplasm] + H2O [cytosol] -> ADP [cytosol] + Cys Gly [cytosol] + H+ [cytosol] + Phosphate [cytosol]
   Genes: (k141_19_148 and k141_19_149 and k141_19_184 and k141_28_200) or (k141_19_149 and k141_19_184 and k141_28_196 and k141_28_197) or (k141_19_148 and k141_19_149 and k141_19_182 and k141_19_184 and k141_28_200) or (k141_19_148 and k141_19_182 and k141_19_184 and k141_28_198 and k141_28_200) or (k141_19_149 and k141_19_184 and k141_28_196 and k141_28_197 and k141_28_200)

43. Chitobiose transport via PEP:Pyr PTS (periplasm)
   N,N'-diacetylchitobiose [periplasm] + Phosphoenolpyruvate [cytosol] -> Diacetylchitobiose-6-phosphate [cytosol] + Pyruvate [cytosol]
   Genes: k141_12_16

44. Chloramphenicol transport via diffusion  periplasm to cytosol
   Chloramphenicol [periplasm] -> Chloramphenicol [cytosol]

45. CO2 transporter via diffusion (periplasm)
   CO2 [periplasm] <-> CO2 [cytosol]
   Genes: none (spontaneous)

46. Creatine transport via proton symport  reversible  periplasm
   Creatine cytosol [periplasm] + H+ [periplasm] -> Creatine cytosol [cytosol] + H+ [cytosol]
   Genes: k141_5_77

47. L-carnitine transport via ABC system (periplasm)
   ATP [cytosol] + L-Carnitine [periplasm] + H2O [cytosol] -> ADP [cytosol] + L-Carnitine [cytosol] + H+ [cytosol] + Phosphate [cytosol]
   Genes: k141_8_7

48. Copper transport via ABC system (periplasm), EC 3.6.3.4
   ATP [cytosol] + Copper [periplasm] + H2O [cytosol] -> ADP [cytosol] + Copper [cytosol] + H+ [cytosol] + Phosphate [cytosol]
   Genes: k141_20_17 or k141_4_17

49. Co transport via diffusion (periplasm to cytosol)
   Carbon monoxide [periplasm] <-> Carbon monoxide [cytosol]
   Genes: none (spontaneous)

50. D-alanine transport via ABC peptide transporter
   D-Alanine [periplasm] + ATP [cytosol] + H2O [cytosol] -> ADP [cytosol] + D-Alanine [cytosol] + H+ [cytosol] + Phosphate [cytosol]
   Genes: k141_28_244 and k141_28_245 and k141_28_246 and k141_28_247

51. D-alanine transport in via proton symport (periplasm)
   D-Alanine [periplasm] + H+ [periplasm] -> D-Alanine [cytosol] + H+ [cytosol]
   Genes: k141_5_61

52. D-serine transport in via proton symport (periplasm)
   H+ [periplasm] + D-Serine [periplasm] -> H+ [cytosol] + D-Serine [cytosol]
   Genes: k141_5_61

53. 1-deoxy-d-xyluose transport
   1-deoxy-D-xylulose [periplasm] + H+ [periplasm] -> 1-deoxy-D-xylulose [cytosol] + H+ [cytosol]

54. Ethanolamine transport in via proton symport
   Ethanolamine [periplasm] + H+ [periplasm] -> Ethanolamine [cytosol] + H+ [cytosol]
   Genes: k141_28_183

55. Ethanol reversible transport via diffusion (periplasm)
   Ethanol [periplasm] <-> Ethanol [cytosol]
   Genes: none (spontaneous)

56. Formaldehyde transport via diffusion (periplasm)
   Formaldehyde [periplasm] <-> Formaldehyde [cytosol]
   Genes: none (spontaneous)

57. Iron (II) transport via ABC system (GTP) (periplasm)
   Fe2+ [periplasm] + GTP [cytosol] + H2O [cytosol] -> Fe2+ [cytosol] + GDP [cytosol] + H+ [cytosol] + Phosphate [cytosol]
   Genes: k141_28_52

58. Iron (III) transport via ABC system (GTP) (periplasm)
   Iron (Fe3+) [periplasm] + GTP [cytosol] + H2O [cytosol] -> Iron (Fe3+) [cytosol] + GDP [cytosol] + H+ [cytosol] + Phosphate [cytosol]
   Genes: k141_28_52

59. Enterochelin transport2 via ABC system periplasm
   ATP [cytosol] + Enterochelin [cytosol] + H2O [cytosol] -> ADP [cytosol] + Enterochelin [periplasm] + H+ [cytosol] + Phosphate [cytosol]
   Genes: k141_8_45

60. Fructose transport via PEP:Pyr PTS (f6p generating) (periplasm)
   D-Fructose [periplasm] + Phosphoenolpyruvate [cytosol] -> D-Fructose 6-phosphate [cytosol] + Pyruvate [cytosol]
   Genes: k141_12_16

61. D-fructose transport via PEP:Pyr PTS (periplasm)
   D-Fructose [periplasm] + Phosphoenolpyruvate [cytosol] -> D-Fructose 1-phosphate [cytosol] + Pyruvate [cytosol]
   Genes: k141_12_16

62. Sn-glycerol-3-phosphocholine transport via ABC system (periplasm)
   ATP [cytosol] + Sn-Glycero-3-phosphocholine [periplasm] + H2O [cytosol] -> ADP [cytosol] + Sn-Glycero-3-phosphocholine [cytosol] + H+ [cytosol] + Phosphate [cytosol]
   Genes: (k141_11_15 and k141_22_25) or (k141_11_14 and k141_17_22 and k141_22_25)

63. Sn-glycerol-3-phosphoethanolamine transport via ABC system (periplasm)
   ATP [cytosol] + Sn-Glycero-3-phosphoethanolamine [periplasm] + H2O [cytosol] -> ADP [cytosol] + Sn-Glycero-3-phosphoethanolamine [cytosol] + H+ [cytosol] + Phosphate [cytosol]
   Genes: (k141_11_15 and k141_22_25) or (k141_11_14 and k141_17_22 and k141_22_25)

64. Sn-glycerol-3-phosphoglycerol transport via ABC system (periplasm)
   ATP [cytosol] + Glycerophosphoglycerol [periplasm] + H2O [cytosol] -> ADP [cytosol] + Glycerophosphoglycerol [cytosol] + H+ [cytosol] + Phosphate [cytosol]
   Genes: (k141_11_15 and k141_22_25) or (k141_11_14 and k141_17_22 and k141_22_25)

65. Sn-glycerol-3-phosphoethanolamine transport via ABC system (periplasm)
   ATP [cytosol] + Sn-Glycero-3-phospho-1-inositol [periplasm] + H2O [cytosol] -> ADP [cytosol] + Sn-Glycero-3-phospho-1-inositol [cytosol] + H+ [cytosol] + Phosphate [cytosol]
   Genes: (k141_11_15 and k141_22_25) or (k141_11_14 and k141_17_22 and k141_22_25)

66. D-galactose transport via ABC system (periplasm), EC 3.6.3.17
   ATP [cytosol] + D-Galactose [periplasm] + H2O [cytosol] -> ADP [cytosol] + D-Galactose [cytosol] + H+ [cytosol] + Phosphate [cytosol]
   Genes: k141_28_83 or (k141_28_81 and k141_28_82 and k141_28_84) or (k141_28_81 and k141_28_82 and k141_28_83 and k141_28_84)

67. D-galactose transport in via proton symport (periplasm)
   D-Galactose [periplasm] + H+ [periplasm] -> D-Galactose [cytosol] + H+ [cytosol]
   Genes: k141_8_43

68. D-gluconate transport via proton symport, reversible (periplasm)
   D-Gluconate [periplasm] + H+ [periplasm] -> D-Gluconate [cytosol] + H+ [cytosol]
   Genes: k141_12_44

69. D-glucose transport via ABC system (periplasm), EC 3.6.3.17
   ATP [cytosol] + D-Glucose [periplasm] + H2O [cytosol] -> ADP [cytosol] + D-Glucose [cytosol] + H+ [cytosol] + Phosphate [cytosol]
   Genes: k141_28_83 or (k141_11_14 and k141_22_25 and k141_28_269)

70. D-glucose transport via PEP:Pyr PTS (periplasm)
   D-Glucose [periplasm] + Phosphoenolpyruvate [cytosol] -> D-Glucose 6-phosphate [cytosol] + Pyruvate [cytosol]
   Genes: k141_12_16

71. D-glucose transport in via proton symport (periplasm)
   D-Glucose [periplasm] + H+ [periplasm] -> D-Glucose [cytosol] + H+ [cytosol]
   Genes: k141_8_43

72. L-glutamine transport via ABC system (periplasm), EC 3.6.3.21
   ATP [cytosol] + L-Glutamine [periplasm] + H2O [cytosol] -> ADP [cytosol] + L-Glutamine [cytosol] + H+ [cytosol] + Phosphate [cytosol]
   Genes: (k141_28_215 and k141_28_98) or (k141_28_97 and k141_28_98)

73. Glutarate reversible transport via symport  periplasm
   Glutarate [periplasm] + H+ [periplasm] -> Glutarate [cytosol] + H+ [cytosol]

74. L-glutamate transport via ABC system (periplasm), EC 3.6.3.21
   ATP [cytosol] + L-Glutamate [periplasm] + H2O [cytosol] -> ADP [cytosol] + L-Glutamate [cytosol] + H+ [cytosol] + Phosphate [cytosol]
   Genes: (k141_28_173 and k141_28_96) or (k141_28_94 and k141_28_96) or (k141_28_172 and k141_28_94 and k141_28_96)

75. Glyceraldehyde facilitated diffusion (periplasm)
   D-Glyceraldehyde [periplasm] <-> D-Glyceraldehyde [cytosol]
   Genes: k141_17_85

76. Sn-Glycerol 3-phosphate transport via ABC system (periplasm), EC 3.6.3.20
   ATP [cytosol] + Glycerol 3-phosphate [periplasm] + H2O [cytosol] -> ADP [cytosol] + Glycerol 3-phosphate [cytosol] + H+ [cytosol] + Phosphate [cytosol]
   Genes: (k141_11_15 and k141_22_25) or (k141_11_14 and k141_17_22 and k141_22_25)

77. Glycerol transport via channel (periplasm)
   Glycerol [cytosol] <-> Glycerol [periplasm]
   Genes: k141_17_85 (can also be spontaneous)

78. Guanine transport in via proton symport (periplasm)
   Guanine [periplasm] + H+ [periplasm] -> Guanine [cytosol] + H+ [cytosol]
   Genes: k141_12_129 or k141_20_99

79. Guanine transport via diffusion (periplasm)
   Guanine [periplasm] <-> Guanine [cytosol]
   Genes: k141_12_129

80. H2O transport via diffusion (periplasm)
   H2O [periplasm] <-> H2O [cytosol]
   Genes: k141_23_2 (can also be spontaneous)

81. Mercury  Hg2  transport via diffusion  periplasm to cytoplasm
   Mercury charged 2 [periplasm] -> Mercury charged 2 [cytosol]

82. L-histidine transport via ABC system (periplasm), EC 3.6.3.21
   ATP [cytosol] + H2O [cytosol] + L-Histidine [periplasm] -> ADP [cytosol] + H+ [cytosol] + L-Histidine [cytosol] + Phosphate [cytosol]
   Genes: (k141_20_104 and k141_28_93) or (k141_24_45 and k141_28_217) or (k141_28_215 and k141_28_217) or (k141_28_172 and k141_28_94 and k141_28_96) or (k141_28_215 and k141_28_217 and k141_28_93) or (k141_28_248 and k141_5_85 and k141_5_86 and k141_5_87 and k141_5_88)

83. L-histidine reversible transport via proton symport (periplasm)
   H+ [periplasm] + L-Histidine [periplasm] -> H+ [cytosol] + L-Histidine [cytosol]
   Genes: k141_5_73

84. Hypoxanthine transport in via proton symport (periplasm)
   H+ [periplasm] + Hypoxanthine [periplasm] -> H+ [cytosol] + Hypoxanthine [cytosol]
   Genes: k141_12_129

85. Hypoxanthine transport (periplasm)
   Hypoxanthine [periplasm] <-> Hypoxanthine [cytosol]
   Genes: k141_12_129

86. L-idonate transport via proton symport, reversible (periplasm), EC 3.6.3
   H+ [periplasm] + L-Idonate [periplasm] -> H+ [cytosol] + L-Idonate [cytosol]
   Genes: k141_12_44

87. L-isoleucine transport via ABC system (periplasm)
   ATP [cytosol] + H2O [cytosol] + L-Isoleucine [periplasm] -> ADP [cytosol] + H+ [cytosol] + L-Isoleucine [cytosol] + Phosphate [cytosol]
   Genes: (k141_28_172 and k141_28_94 and k141_28_96) or (k141_28_244 and k141_28_245 and k141_28_246 and k141_28_247)

88. L-leucine transport via ABC system (periplasm)
   ATP [cytosol] + H2O [cytosol] + L-Leucine [periplasm] -> ADP [cytosol] + H+ [cytosol] + L-Leucine [cytosol] + Phosphate [cytosol]
   Genes: (k141_28_172 and k141_28_94 and k141_28_96) or (k141_28_244 and k141_28_245 and k141_28_246 and k141_28_247) or (k141_28_248 and k141_5_85 and k141_5_86 and k141_5_87 and k141_5_88)

89. L-lysine transport via ABC system (periplasm), EC 3.6.3.21
   ATP [cytosol] + H2O [cytosol] + L-Lysine [periplasm] -> ADP [cytosol] + H+ [cytosol] + L-Lysine [cytosol] + Phosphate [cytosol]
   Genes: k141_28_215 or (k141_20_104 and k141_28_93) or (k141_24_45 and k141_28_95) or (k141_28_173 and k141_28_96) or (k141_28_215 and k141_28_93) or (k141_28_97 and k141_28_98) or (k141_28_215 and k141_28_216 and k141_28_95) or (k141_28_170 and k141_28_171 and k141_28_173 and k141_28_93)

90. L-lysine transport in via proton symport (periplasm)
   H+ [periplasm] + L-Lysine [periplasm] -> H+ [cytosol] + L-Lysine [cytosol]
   Genes: k141_17_38

91. Maltohexaose transport via ABC system (periplasm)
   ATP [cytosol] + H2O [cytosol] + Maltohexaose [periplasm] -> ADP [cytosol] + H+ [cytosol] + Maltohexaose [cytosol] + Phosphate [cytosol]
   Genes: (k141_11_15 and k141_22_19 and k141_22_25) or (k141_11_15 and k141_22_25 and k141_8_15)

92. Maltose transport via ABC system (periplasm), EC 3.6.3.19
   ATP [cytosol] + H2O [cytosol] + Maltose [periplasm] -> ADP [cytosol] + H+ [cytosol] + Maltose [cytosol] + Phosphate [cytosol]
   Genes: (k141_11_15 and k141_22_19 and k141_22_25) or (k141_11_15 and k141_22_25 and k141_8_15)

93. Maltose transport via PEP:Pyr PTS (periplasm)
   Maltose [periplasm] + Phosphoenolpyruvate [cytosol] -> Maltose 6'-phosphate [cytosol] + Pyruvate [cytosol]
   Genes: k141_12_16

94. D-mannose transport via PEP:Pyr PTS (periplasm)
   D-Mannose [periplasm] + Phosphoenolpyruvate [cytosol] -> D-Mannose 6-phosphate [cytosol] + Pyruvate [cytosol]
   Genes: k141_12_16

95. Methanol reversible transport via diffusion (periplasm)
   Methanol [periplasm] <-> Methanol [cytosol]
   Genes: none (spontaneous)

96. D-methionine transport via ABC system (periplasm)
   ATP [cytosol] + H2O [cytosol] + D-Methionine [periplasm] -> ADP [cytosol] + H+ [cytosol] + D-Methionine [cytosol] + Phosphate [cytosol]
   Genes: (k141_19_28 and k141_19_29) or (k141_19_27 and k141_19_28 and k141_19_29)

97. L-methionine transport via ABC system (periplasm)
   ATP [cytosol] + H2O [cytosol] + L-Methionine [periplasm] -> ADP [cytosol] + H+ [cytosol] + L-Methionine [cytosol] + Phosphate [cytosol]
   Genes: (k141_19_28 and k141_19_29) or (k141_19_27 and k141_19_28 and k141_19_29) or (k141_28_172 and k141_28_94 and k141_28_96)

98. Magnesium transport in via proton symport (periplasm)
   H+ [periplasm] + Magnesium [periplasm] -> H+ [cytosol] + Magnesium [cytosol]
   Genes: k141_23_74

99. S-methylmethionine permease (periplasm)
   H+ [periplasm] + S-Methyl-L-methionine [periplasm] -> H+ [cytosol] + S-Methyl-L-methionine [cytosol]
   Genes: k141_17_38

100. Nitrate transport via ABC system (periplasm), EC 3.6.3.26
   ATP [cytosol] + H2O [cytosol] + Nitrate [periplasm] -> ADP [cytosol] + H+ [cytosol] + Nitrate [cytosol] + Phosphate [cytosol]
   Genes: k141_12_60 or k141_28_31

101. Ornithine transport via ABC system (periplasm), EC 3.6.3.21
   ATP [cytosol] + H2O [cytosol] + Ornithine [periplasm] -> ADP [cytosol] + H+ [cytosol] + Ornithine [cytosol] + Phosphate [cytosol]
   Genes: k141_28_215 or (k141_20_104 and k141_28_93) or (k141_24_45 and k141_28_95) or (k141_28_215 and k141_28_93) or (k141_28_215 and k141_28_216 and k141_28_95) or (k141_28_170 and k141_28_171 and k141_28_173 and k141_28_93)

Subsystem: Transport, Inner Membrane